AGORA2 Lactobacillus paracasei subsp tolerans Lpl7: Methionine and cysteine metabolism
Organism: Lactobacillus paracasei subsp tolerans Lpl7
19 reactions and 28 genes.
Reactions are grouped by the subsystem they have in other AGORA2 strains.

1. Methyltransferase (5MTHCYST), EC 2.1.1.-
   5 Methyltetrahydropteroyltri L glutamate + S-Adenosyl-L-homocysteine + H+ <=> S-Adenosyl-L-methionine + Tetrahydropteroyltri L glutamate  (cytoplasm)
   Genes: WP_016370058.1 or LPL7_RS02815

2. S-adenosyl-L-methionine:S-adenosyl-L-methionine 3-amino-3-carboxypropyltransferase (AMTH3A3CPT)
   3 S-Adenosyl-L-methionine <=> 3 5-Methylthioadenosine + 4 H+ + Nicotianamine  (cytoplasm)
   Genes: LPL7_RS06370

3. Adenosylhomocysteinase (AHC), EC 3.3.1.1
   S-Adenosyl-L-homocysteine + H2O <=> Adenosine + L-homocysteine  (cytoplasm)
   Genes: LPL7_RS05035

4. Cystathionine Beta-Synthase (CYSTS), EC 4.2.1.22
   L-homocysteine + L-serine => L-cystathionine + H2O  (cytoplasm)
   Genes: 1256230.3.1675_5.peg

5. Cystathionine G-Lyase (CYSTGL), EC 4.4.1.1
   L-cystathionine + H2O => 2-Oxobutanoate + L-cysteine + Ammonium  (cytoplasm)
   Genes: LPL7_RS02910

6. Cysteine Desulfhydrase (CYSDS), EC 4.4.1.1
   L-cysteine + H2O => Hydrogen sulfide + Ammonium + Pyruvate  (cytoplasm)
   Genes: LPL7_RS02910 or WP_003586752.1 or LPL7_RS10705

7. cysteine synthase (CYSS), EC 2.5.1.47
   O-Acetyl-L-serine + Hydrogen sulfide => Acetate + L-cysteine + H+  (cytoplasm)
   Genes: 1256230.3.1675_5.peg

8. cysteine synthase (Thiosulfate) (CYSS3r), EC 2.5.1.47
   O-Acetyl-L-serine + Reduced thioredoxin + thiosulfate(2-) <=> Acetate + L-cysteine + H+ + Sulfite + Oxidized thioredoxin  (cytoplasm)
   Genes: LPL7_RS06370

9. L-methionine-S-oxide reductase, reversible (METSOXR1r), EC 1.8.4.13, 1.8.4.14
   L-Methionine Sulfoxide + Reduced thioredoxin <=> H2O + L-methionine + Oxidized thioredoxin  (cytoplasm)
   Genes: LPL7_RS11220

10. Methionine Adenosyltransferase (METAT), EC 2.5.1.6
   ATP + H2O + L-methionine => S-Adenosyl-L-methionine + phosphate + Diphosphate  (cytoplasm)
   Genes: LPL7_RS00235

11. 5-MethyltetrahydrofolateL-homocysteine S-methyltransferase (METSr), EC 2.1.1.13
   5-Methyltetrahydrofolate + L-homocysteine <=> H+ + L-methionine + 5,6,7,8-Tetrahydrofolate  (cytoplasm)

12. cystathionine b-lyase (CYSTL), EC 4.4.1.8
   L-cystathionine + H2O => L-homocysteine + Ammonium + Pyruvate  (cytoplasm)
   Genes: 1256230.3.715.peg

13. 5 methyltetrahydropteroyltriglutamate homocysteine S methyltransferase (MTHPTGHM), EC 2.1.1.14
   5 Methyltetrahydropteroyltri L glutamate + L-homocysteine => L-methionine + Tetrahydropteroyltri L glutamate  (cytoplasm)
   Genes: 1256230.3.2458_18.peg

14. S-adenosylhomocysteine nucleosidase reversible (AHCYSNS_r), EC 3.2.2.9
   S-Adenosyl-L-homocysteine + H2O <=> Adenine + S-Ribosyl-L-homocysteine  (cytoplasm)
   Genes: LPL7_RS11625 and LPL7_RS11625

15. S-ribosylhomocysteine cleavage enzyme (RHCCE), EC 4.4.1.21
   S-Ribosyl-L-homocysteine => 4,5-dihydroxy-2,3-pentanedione + L-homocysteine  (cytoplasm)
   Genes: LPL7_RS07035 or WP_003563944.1

16. homoserine O-succinyltransferase (HSST), EC 2.3.1.46
   L-homoserine + Succinyl-CoA => CoA + O-Succinyl-L-homoserine  (cytoplasm)
   Genes: 1256230.3.1674.peg

17. 3-Mercaptolactate:NAD+ Oxidoreductase (MCLOR), EC 1.1.1.27
   3-Mercaptolactate + NAD+ <=> H+ + 3-mercaptopyruvate + NADH  (cytoplasm)
   Genes: WP_003563599.1 or LPL7_RS07330 or LPL7_RS07605 or LPL7_RS13980 or LPL7_RS02770 or WP_003662706.1

18. Serine acetyltransferase (EC 2.3.1.30) (SERATi)
   Acetyl-CoA + L-serine => O-Acetyl-L-serine + CoA  (cytoplasm)
   Genes: 1256230.3.1051_4.peg or 1256230.3.1203_4.peg or 1256230.3.2028_3.peg or 1256230.3.964_4.peg

19. L-Serine Ammonia-Lyase Ec:4.3.1.17 (r0060)
   L-serine => Ammonium + Pyruvate  (cytoplasm)
   Genes: LPL7_RS11205 and LPL7_RS11210